Organism: Saccharomyces cerevisiae S288C
Source: YMDB

Proteins:
Phosphatidylethanolamine N-methyltransferase (PEM1, YGR157W, P05374); Methylene-fatty-acyl-phospholipid synthase (OPI3, YJR073C, P05375)

Metabolites:
S-Adenosylhomocysteine; S-Adenosylmethionine; S-Adenosyl-L-methionine; hydron; PA(16:0/16:1(9Z)); PC(10:0/23:1(11Z)); PE-NMe2(10:0/23:1(11Z)); PE-NMe(10:0/23:1(11Z)); PE(10:0/23:1(11Z))

Reactions of these enzymes among the pathway's metabolites:
1. PE(10:0/23:1(11Z)) + S-Adenosylmethionine => PE-NMe(10:0/23:1(11Z)) + Hydrogen Ion + S-Adenosylhomocysteine; enzyme: Phosphatidylethanolamine N-methyltransferase (PEM1)
2. PE-NMe(10:0/23:1(11Z)) + S-Adenosylmethionine => PE-NMe2(10:0/23:1(11Z)) + S-Adenosylhomocysteine + Hydrogen Ion; enzyme: Methylene-fatty-acyl-phospholipid synthase (OPI3)
3. PE-NMe2(10:0/23:1(11Z)) + S-Adenosylmethionine => S-Adenosylhomocysteine + Hydrogen Ion + PC(10:0/23:1(11Z)); enzyme: Methylene-fatty-acyl-phospholipid synthase (OPI3)
4. PE-NMe(10:0/23:1(11Z)) + S-Adenosyl-L-methionine => PE-NMe2(10:0/23:1(11Z)) + S-Adenosylhomocysteine + hydron; enzyme: Methylene-fatty-acyl-phospholipid synthase (OPI3)

Pathway: Phosphatidylcholine biosynthesis PC(10:0/23:1(11Z)) (PW002891)